One subsystem of AGORA2 Streptococcus pneumoniae GA05248, a genome-scale metabolic model of Streptococcus pneumoniae GA05248, version 2.01: 3 reactions and 2 genes.

1. 6, 7-Dihydropteridine Reductase, EC 1.5.1.34
   6,7-dihydrobiopterin + proton + Nicotinamide adenine dinucleotide - reduced => Nicotinamide adenine dinucleotide + 5,6,7,8-tetrahydrobiopterin  (cytosol)
   Genes: CN49_RS05955

2. GTP Cyclohydrolase I, EC 3.5.4.16
   GTP + Water => 7,8-dihydroneopterin 3-triphosphate(4-) + Formate + proton  (cytosol)
   Genes: 760749.3.278_1.peg

3. NADPH:6, 7-Dihydropteridine Oxidoreductase Ec:1.5.1.34
   6,7-dihydrobiopterin + proton + Nicotinamide adenine dinucleotide phosphate - reduced => Nicotinamide adenine dinucleotide phosphate + 5,6,7,8-tetrahydrobiopterin  (cytosol)
   Genes: CN49_RS05955

Genes: CN49_RS05955, 760749.3.278_1.peg

Subsystem: Tetrahydrobiopterin metabolism